A KEGG organism pathway
Organism: Escherichia coli O9 HS (commensal) (Prokaryotes > Bacteria > Enterobacteria > Escherichia)
The steps and any description are KEGG's general ones. This genome's genes are matched to them by orthology.

## Interactions and regulation
Key: -> activation, -| inhibition, => induced expression, =| repressed expression, --- binding, -+- dissociation, ..> indirect effect, -/- lost interaction, ... state change.
Sulfate/Thiosulfate is linked to the complex of cysA + cysW + cysT + cysP (relation type not given)
Orthophosphate is linked to the complex of pstB + pstA + pstC + pstS (relation type not given)
L-Lysine/L-Arginine/L-Ornithine is linked to the complex of argT + hisQ + hisM + hisP (relation type not given)
L-Glutamine is linked to the complex of glnQ + glnP + glnH (relation type not given)
Orthophosphoric monoester is linked to the complex of phnC + phnE + phnD (relation type not given)
L-Histidine is linked to the complex of hisP + hisQ + hisM + hisJ (relation type not given)
Lipopolysaccharide is linked to the complex of EcHS_A2170 [wzt] + EcHS_A2171 [wzm] (relation type not given)
Taurine is linked to the complex of tauB + tauC + tauA (relation type not given)
Alkanesulfonate is linked to the complex of EcHS_A1042 [ssuB] + EcHS_A1043 [ssuC] + EcHS_A1045 [ssuA] (relation type not given)
L-Arginine is linked to the complex of artP + artQ + artM + artI + artJ (relation type not given)
L-Glutamate/L-Aspartate is linked to the complex of gltL + gltJ + gltK + gltI (relation type not given)
Spermidine/Putrescine is linked to the complex of potA + potB + potC + potD (relation type not given)
Thiamine is linked to the complex of thiQ + thiP + thiB (relation type not given)
Molybdate is linked to the complex of modF + modC + modB + modA (relation type not given)
L-Cystine is linked to the complex of yecC + EcHS_A2017 [tcyB] + fliY (relation type not given)
L-Amino acid is linked to the complex of EcHS_A3466 [aapP] + EcHS_A3463 [aapQ] + EcHS_A3462 [aapJ] (relation type not given)
Lipoprotein is linked to the complex of lolD + lolE (relation type not given)
Putrescine is linked to the complex of potI + potG + potF + potH (relation type not given)
Lipopolysaccharide is linked to the complex of lptB + EcHS_A3159 [lptG]/EcHS_A4518 [lptG] + EcHS_A3160 [lptF]/EcHS_A4517 [lptF] (relation type not given)
Heme is linked to the complex of ccmA + ccmB + ccmC (relation type not given)
Maltose/Maltodextrin is linked to the complex of malK/EcHS_A1433 [msmX] + malG + malF + malE (relation type not given)
Betaine/Choline/L-Proline is linked to the complex of proV + proW + proX (relation type not given)
Betaine/Choline/L-Proline is linked to the complex of EcHS_A2264 [opuA] + EcHS_A2263 [opuBD]/EcHS_A2265 [opuBD] + EcHS_A2266 [opuC] (relation type not given)
Galactose oligosaccharide/Cyclomaltodextrin/Maltodextrin is linked to malK/EcHS_A1433 [msmX] (relation type not given)
L-Valine/L-Leucine/L-Isoleucine is linked to the complex of livF + livG + livM + livH + livK/livJ (relation type not given)
Melibiose/Raffinose/Isomaltotriose is linked to EcHS_A1433 [msmX] (relation type not given)
Mannitol/D-Sorbitol is linked to malK/EcHS_A1433 [msmX] (relation type not given)
D-Methionine is linked to the complex of metN + metI + metQ/nlpA (relation type not given)
Sucrose/Maltose/alpha,alpha-Trehalose is linked to EcHS_A1433 [msmX] (relation type not given)
Oligopeptide is linked to the complex of oppF + oppD + oppC + oppB + oppA/mppA (relation type not given)
Dipeptide/Heme/5-Aminolevulinate is linked to the complex of dppF + dppD + dppC + dppB + dppA (relation type not given)
alpha,alpha-Trehalose/Maltose is linked to malK (relation type not given)
Glutathione is linked to the complex of gsiA + gsiD + gsiC + gsiB (relation type not given)
Nickel(2+) is linked to the complex of nikE + nikD + nikC + nikB + nikA (relation type not given)
Cellobiose is linked to EcHS_A1433 [msmX] (relation type not given)
alpha-1,5-L-Arabinobiose/alpha-1,5-L-Arabinotriose/alpha-1,5-L-Arabinotetraose is linked to EcHS_A1433 [msmX] (relation type not given)
Chitobiose is linked to EcHS_A1433 [msmX] (relation type not given)
Phospholipid is linked to the complex of EcHS_A3388 [mlaF] + EcHS_A3387 [mlaE] + EcHS_A3386 [mlaD] + yrbB (relation type not given)
Vitamin B12 is linked to the complex of btuD + btuC + btuF (relation type not given)
Coelichelin/Fe-enterobactin is linked to the complex of fepB + fepD + fepC + fepG (relation type not given)
Fe(III)hydroxamate is linked to the complex of fhuD + fhuB + fhuC (relation type not given)
D-Glucose/D-Mannose is linked to EcHS_A1433 [msmX] (relation type not given)
Zinc cation is linked to the complex of znuC + znuB + znuA (relation type not given)
L-Arabinose is linked to the complex of araG + araH + araF (relation type not given)
Methyl beta-D-galactoside is linked to the complex of mglA + mglC + mglB (relation type not given)
D-Xylose is linked to the complex of xylG + xylH + xylF (relation type not given)
AI-2/D-Ribose/D-Xylose is linked to the complex of rbsA + rbsC + rbsB (relation type not given)
D-Galactofuranose is linked to the complex of EcHS_A4481 [ytfQ] + EcHS_A4482 [ytfR] + EcHS_A4483 [ytfT]/EcHS_A4484 [ytfT] (relation type not given)
AI-2 is linked to the complex of lsrA + lsrD + lsrC + lsrB (relation type not given)
sn-Glycerol 3-phosphate is linked to the complex of ugpC + EcHS_A3648 [ugpE] + ugpA + ugpB (relation type not given)

## Genes
cysP (EcHS_A2561): sulfate/thiosulfate ABC transporter, periplasmic sulfate/thiosulfate-binding protein [K02048]
sbp (EcHS_A4148): sulfate-binding protein [K23163]
cysT (EcHS_A2560): sulfate ABC transporter, permease protein CysT [K02046]
cysW (EcHS_A2559): sulfate ABC transporter, permease protein CysW [K02047]
cysA (EcHS_A2558): sulfate/thiosulfate ABC transporter, ATP-binding protein [K02045; EC 7.3.2.3]
tauA (EcHS_A0428): taurine ABC transporter, periplasmic taurine-binding protein [K15551]
tauC (EcHS_A0431): taurine uptake ABC transporter, permease protein [K15552]
tauB (EcHS_A0430): taurine ABC transporter, ATP-binding protein [K10831; EC 7.6.2.7]
EcHS_A1045: ABC transporter, periplasmic substrate-binding protein, aliphatic sulfonates family [K15553]
EcHS_A1043: putative sulfonate ABC transporter, permease protein [K15554]
EcHS_A1042: ABC transporter, ATP-binding protein [K15555; EC 7.6.2.14]
modA (EcHS_A0817): molybdate ABC transporter, periplasmic molybdate-binding protein [K02020]
modB (EcHS_A0818): molybdate ABC transporter, permease protein [K02018]
modC (EcHS_A0819): molybdate ABC transporter, ATP-binding protein [K02017; EC 7.3.2.5]
modF (EcHS_A0814): ABC transporter, ATP-binding protein [K05776]
thiB (EcHS_A0072): thiamin/thiamin pyrophosphate ABC transporter, periplasmic thiamin/thiamin pyrophospate-binding protein [K02064]
thiP (EcHS_A0071): thiamine/thiamine pyrophosphate ABC transporter, permease protein [K02063]
thiQ (EcHS_A0070): thiamine ABC transporter, ATP-binding protein [K02062; EC 7.6.2.15]
potD (EcHS_A1243): spermidine/putrescine ABC transporter, periplasmic spermidine/putrescine-binding protein [K11069]
potC (EcHS_A1244): spermidine/putrescine ABC transporter, permease protein PotC [K11070]
potB (EcHS_A1245): spermidine/putrescine ABC transporter, permease protein PotB [K11071]
potA (EcHS_A1246): spermidine/putrescine ABC transporter, ATP-binding protein [K11072; EC 7.6.2.11]
potF (EcHS_A0957): putrescine ABC transporter, periplasmic putrescine-binding protein [K11073]
potI (EcHS_A0960): putrescine ABC transporter, permease protein PotI [K11074]
potH (EcHS_A0959): putrescine ABC transporter, permease protein PotH [K11075]
potG (EcHS_A0958): putrescine ABC transporter, ATP-binding protein [K11076; EC 7.6.2.16]
proX (EcHS_A2815): glycine betaine/L-proline ABC transporter, periplasmic glycine betaine-binding protein [K02002]
proW (EcHS_A2814): glycine betaine/L-proline ABC transporter, permease protein [K02001]
proV (EcHS_A2813): glycine betaine/L-proline ABC transporter, ATP binding protein [K02000; EC 7.6.2.9]
EcHS_A2266: ABC transporter, quaternary amine uptake transporter (QAT) family, substrate-binding protein [K05845]
EcHS_A2263: ABC transporter, quaternary amine uptake (QAT) family, permease protein [K05846]
EcHS_A2265: ABC transporter, quaternary amine uptake (QAT) family, permease protein [K05846]
EcHS_A2264: ABC transporter, quaternary amine uptake (QAT) family, ATP-binding protein [K05847; EC 7.6.2.9]
malE (EcHS_A4274): maltose/maltodextrin-binding periplasmic protein MalE [K10108]
malF (EcHS_A4273): maltose/maltodextrin ABC transporter, permease protein MalF [K10109]
malG (EcHS_A4272): maltose/maltodextrin ABC transporter, permease protein MalG [K10110]
malK (EcHS_A4275): maltose/maltodextrin ABC transporter, ATP-binding protein MalK [K10111; EC 7.5.2.-]
EcHS_A1433: sugar ABC transporter, ATP-binding protein [K10112; EC 7.5.2.-]
EcHS_A2700: putative sugar ABC transporter, periplasmic sugar-binding protein [K23545]
EcHS_A2698: putative sugar ABC transporter, permease protein [K23546]
EcHS_A2699: putative sugar ABC transporter, ATP-binding protein [K23547]
EcHS_A3386: Mce family protein [K02067]
EcHS_A3387: toluene ABC transporter, permease protein [K02066]
yrbB (EcHS_A3385): YrbB [K07122]
EcHS_A3388: toluene ABC transporter, ATP-binding protein [K02065]
rbsB (EcHS_A3967): ribose ABC transporter, periplasmic ribose-binding protein [K10439]
rbsC (EcHS_A3966): ribose ABC transporter, permease protein [K10440]
rbsA (EcHS_A3965): ribose ABC transporter, ATP-binding protein [K10441; EC 7.5.2.7]
rbsD (EcHS_A3964): cytoplasmic D-ribose-binding protein RbsD [K06726; EC 5.4.99.62]
araF (EcHS_A1997): L-arabinose ABC transporter, periplasmic L-arabinose-binding protein [K10537]
araH (EcHS_A1995): L-arabinose ABC transporter, permease protein [K10538]
araG (EcHS_A1996): L-arabinose ABC transporter, ATP-binding protein [K10539; EC 7.5.2.12]
EcHS_A4481: putative sugar ABC transporter, periplasmic sugar-binding protein [K23508]
EcHS_A4483: putative sugar ABC transporter, permease protein [K23509]
EcHS_A4484: putative sugar ABC transporter, permease protein [K23509]
EcHS_A4482: putative sugar ABC transporter, ATP-binding protein [K10820; EC 7.5.2.9]
mglB (EcHS_A2284): galactose ABC transporter, periplasmic galactose-binding protein [K10540]
mglC (EcHS_A2282): galactose ABC transporter, permease protein [K10541]
mglA (EcHS_A2283): galactose ABC transporter, ATP-binding protein [K10542; EC 7.5.2.11]
xylF (EcHS_A3769): D-xylose ABC transporter, periplasmic D-xylose-binding protein [K10543]
xylH (EcHS_A3771): D-xylose ABC transporter, permease protein [K10544]
xylG (EcHS_A3770): D-xylose ABC transporter, ATP-binding protein [K10545; EC 7.5.2.10]
ugpB (EcHS_A3650): glycerol-3-phosphate-binding periplasmic protein precursor [K05813]
ugpA (EcHS_A3649): sn-glycerol-3-phosphate transport system permease protein UgpA [K05814]
EcHS_A3648: sn-glycerol 3-phosphate transport protein [K05815]
ugpC (EcHS_A3647): sn-glycerol-3-phosphate transport ATP-binding protein [K05816; EC 7.6.2.10]
pstS (EcHS_A3943): phosphate ABC transporter, periplasmic phosphate-binding protein PstS [K02040]
pstC (EcHS_A3942): phosphate ABC transporter, permease protein PstC [K02037]
pstA (EcHS_A3941): phosphate ABC transporter, permease protein PstA [K02038]
pstB (EcHS_A3940): phosphate ABC transporter, ATP-binding protein [K02036; EC 7.3.2.1]
phnD (EcHS_A4345): phosphonate ABC transporter, periplasmic phosphonate-binding protein [K02044]
phnE (EcHS_A4344): phosphonate ABC transporter, permease protein [K02042]
phnC (EcHS_A4346): phosphonate ABC transporter, ATP-binding protein [K02041; EC 7.3.2.2]
argT (EcHS_A2460): lysine-arginine-ornithine-binding periplasmic protein [K10013]
hisM (EcHS_A2457): histidine ABC transporter, permease protein HisM [K10015]
hisQ (EcHS_A2458): histidine ABC transporter, permease protein HisQ [K10016]
hisP (EcHS_A2456): histidine ABC transporter, ATP-binding protein [K10017; EC 7.4.2.1]
hisJ (EcHS_A2459): histidine ABC transporter, periplasmic histidine-binding protein [K10014]
glnH (EcHS_A0867): glutamine ABC transporter, glutamine-binding periplasmic protein [K10036]
glnP (EcHS_A0866): glutamine ABC transporter, permease protein [K10037]
glnQ (EcHS_A0865): glutamine ABC transporter, ATP-binding protein [K10038; EC 7.4.2.1]
artJ (EcHS_A0964): arginine ABC transporter, periplasmic arginine-binding protein ArtJ [K09996]
artI (EcHS_A0967): arginine ABC transporter, periplasmic arginine-binding protein ArtI [K09997]
artM (EcHS_A0965): arginine ABC transporter, permease protein ArtM [K09998]
artQ (EcHS_A0966): arginine ABC transporter, permease protein ArtQ [K09999]
artP (EcHS_A0968): arginine ABC transporter, ATP-binding protein [K10000; EC 7.4.2.1]
gltI (EcHS_A0700): glutamate/aspartate ABC transporter, periplasmic glutamate/aspartate-binding protein [K10001]
gltK (EcHS_A0698): glutamate/aspartate ABC transporter, permease protein GltK [K10002]
gltJ (EcHS_A0699): glutamate/aspartate ABC transporter, permease protein GltJ [K10003]
gltL (EcHS_A0697): glutamate/aspartate ABC transporter, ATP-binding protein [K10004; EC 7.4.2.1]
EcHS_A3462: amino acid ABC transporter, periplasmic amino acid-binding protein [K09969]
EcHS_A3463: amino acid ABC transporter, permease protein, His/Glu/Gln/Arg/opine family [K09970]
EcHS_A3466: amino acid ABC transporter, ATP-binding protein [K09972; EC 7.4.2.1]
fliY (EcHS_A2019): cystine-binding periplasmic protein [K02424]
EcHS_A2017: L-cystine ABC transporter, permease protein [K10009]
yecC (EcHS_A2016): amino acid ABC transporter, ATP-binding protein [K10010; EC 7.4.2.1]
livK (EcHS_A3656): high-affinity branched-chain amino acid ABC transporter, periplasmic leucine-specific-binding protein LivK [K01999]
livJ (EcHS_A3659): high-affinity branched-chain amino acid ABC transporter, periplasmic Leu/Ile/Val-binding protein LivJ [K01999]
livH (EcHS_A3655): high-affinity branched-chain amino acid transport system permease protein livH [K01997]
livM (EcHS_A3654): high-affinity branched-chain amino acid ABC transporter, permease protein LivM [K01998]
livG (EcHS_A3653): high-affinity branched-chain amino acid ABC transporter, ATP-binding protein LivG [K01995]
livF (EcHS_A3652): high-affinity branched-chain amino acid ABC transporter, ATP-binding protein LivF [K01996]
nlpA (EcHS_A3873): lipoprotein NlpA [K02073]
metQ (EcHS_A0201): D-methionine ABC transporter, periplasmic D-methionine-binding lipoprotein [K02073]
metI (EcHS_A0202): D-methionine ABC transporter, permease protein [K02072]
metN (EcHS_A0203): D-methionine ABC transporter, ATP-binding protein [K02071]
mppA (EcHS_A1446): periplasmic murein peptide-binding protein [K15580]
oppA (EcHS_A1352): oligopeptide ABC transporter, periplasmic oligopeptide-binding protein [K15580]
oppB (EcHS_A1353): oligopeptide ABC transporter, permease protein OppB [K15581]
oppC (EcHS_A1354): oligopeptide ABC transporter, permease protein OppC [K15582]
oppD (EcHS_A1355): oligopeptide ABC transporter, ATP-binding protein OppD [K15583]
oppF (EcHS_A1356): oligopeptide ABC transporter, ATP-binding protein OppF [K10823]
dppA (EcHS_A3744): dipeptide ABC transporter, periplasmic dipeptide-binding protein [K12368]
dppB (EcHS_A3742): dipeptide ABC transporter, permease protein DppB [K12369]
dppC (EcHS_A3741): dipeptide ABC transporter, permease protein DppC [K12370]
dppD (EcHS_A3740): dipeptide ABC transporter, ATP-binding protein DppD [K12371]
dppF (EcHS_A3739): dipeptide ABC transporter, ATP-binding protein DppF [K12372]
sapA (EcHS_A1408): peptide ABC transporter, periplasmic peptide-binding protein [K19226]
sapB (EcHS_A1407): peptide ABC transporter, permease protein SapB [K19227]
sapC (EcHS_A1406): peptide ABC transporter, permease protein SapC [K19228]
sapD (EcHS_A1405): peptide ABC transporter, ATP-binding protein SapD [K19229]
sapF (EcHS_A1404): peptide ABC transporter, ATP-binding protein SapF [K19230]
nikA (EcHS_A3675): nickel ABC transporter, periplasmic nickel-binding protein NikA [K15584]
nikB (EcHS_A3676): nickel ABC transporter, permease protein NikB [K15585]
nikC (EcHS_A3677): nickel ABC transporter, permease protein NikC [K15586]
nikD (EcHS_A3678): nickel ABC transporter, ATP-binding protein NikD [K15587; EC 7.2.2.11]
nikE (EcHS_A3679): nickel ABC transporter, ATP-binding protein NikE [K10824; EC 7.2.2.11]
gsiB (EcHS_A0888): glutathione ABC transporter, periplasmic glutathione-binding protein GsiB [K13889]
gsiC (EcHS_A0889): glutathione ABC transporter, permease protein GsiC [K13890]
gsiD (EcHS_A0890): glutathione ABC transporter, permease protein GsiD [K13891]
gsiA (EcHS_A0887): glutathione ABC transporter, ATP-binding protein GsiA [K13892]
EcHS_A2315: ABC transporter, peripllasmic solute-binding proteins [K13893]
EcHS_A2316: ABC transporter, permease protein [K13894]
EcHS_A2317: ABC transporter, permease protein [K13895]
EcHS_A2318: ABC transporter, ATP-binding protein [K13896]
fepB (EcHS_A0643): ferrienterobactin ABC transporter, ferrienterobactin-binding periplasmic protein FepB [K23185]
fepD (EcHS_A0641): ferric enterobactin transport system permease protein fepD [K23186]
fepG (EcHS_A0640): ferric enterobactin ABC transporter, permease protein FepG [K23187]
fepC (EcHS_A0639): ferric enterobactin ABC transporter, ATP-binding protein FepC [K23188; EC 7.2.2.17, 7.2.2.-]
fhuD (EcHS_A0156): ferrichrome ABC transporter, periplasmic ferrichrome-binding protein [K23227]
fhuB (EcHS_A0157): ferrichrome ABC transporter, permease protein FhuB [K23228]
fhuC (EcHS_A0155): ferrichrome ABC transporter, ATP-binding protein [K10829; EC 7.2.2.16]
btuF (EcHS_A0162): cobalamin ABC transporter, periplasmic cobalamin-binding protein [K06858]
btuC (EcHS_A1791): vitamin B12 import system permease protein btuC [K06073]
btuD (EcHS_A1789): vitamin B12 import ATP-binding protein BtuD [K06074; EC 7.6.2.8]
znuA (EcHS_A1951): zinc ABC transporter, periplasmic zinc-binding protein [K09815]
znuB (EcHS_A1952): zinc uptake ABC transporter, permease protein ZnuB [K09816]
znuC (EcHS_A1950): high-affinity zinc uptake ABC transporter, ATP-binding protein ZnuC [K09817; EC 7.2.2.20]
lsrB (EcHS_A1598): autoinducer-2 ABC transporter, periplasmic autoinducer-2-binding protein LsrB [K10555]
lsrC (EcHS_A1596): autoinducer-2 ABC transporter, permease protein LsrC [K10556]
lsrD (EcHS_A1597): autoinducer-2 ABC transporter, permease protein LsrD [K10557]
lsrA (EcHS_A1595): autoinducer-2 ABC transporter, ATP-binding protein LsrA [K10558]
EcHS_A2171: ABC-2 type transporter [K09690]
EcHS_A2170: putative ABC transporter [K09691; EC 7.5.2.14]
lolE (EcHS_A1240): lipoprotein releasing system, transmembrane protein LolE [K09808]
lolD (EcHS_A1239): lipoprotein releasing system, ATP-binding protein [K09810; EC 7.6.2.-]
ccmD (EcHS_A2336): heme exporter protein D [K02196]
ccmC (EcHS_A2337): heme exporter protein C [K02195]
ccmB (EcHS_A2338): heme exporter protein CcmB [K02194]
ccmA (EcHS_A2339): heme ABC exporter, ATP-binding protein CcmA [K02193; EC 7.6.2.5]
EcHS_A4517: putative permease [K07091]
EcHS_A3160: putative permease, YjgP/YjgQ family [K07091]
EcHS_A4518: putative permease [K11720]
EcHS_A3159: putative permease, YjgP/YjgQ family [K11720]
lptB (EcHS_A3394): lipopolysaccharide ABC transporter, ATP-binding protein [K06861; EC 7.5.2.5]
ftsX (EcHS_A3661): cell division protein FtsX [K09811]
ftsE (EcHS_A3662): cell division ATP-binding protein FtsE [K09812]
msbA (EcHS_A1021): lipid A export permease/ATP-binding protein MsbA [K11085; EC 7.5.2.6]
mdlA (EcHS_A0525): multidrug resistance, ATP-binding protein mdlA [K18889]
mdlB (EcHS_A0526): multidrug ABC transporter, permease/ATP-binding protein [K18890]
cudC (EcHS_A0990): ABC transporter, CydDC cysteine exporter (CydDC-E) family, permease/ATP-binding protein CydC [K16012]
cydD (EcHS_A0991): ABC transporter, CydDC cysteine exporter (CydDC-E) family, permease/ATP-binding protein CydD [K16013]
macB (EcHS_A0983): macrolide-specific ABC-type efflux carrier protein MacB [K05685; EC 7.6.2.-]
EcHS_A2350: ABC transporter ATP-binding protein [K06159]
EcHS_A1581: inner membrane ABC transporter ATP-binding protein [K02471]

The pathway described above: ABC transporters - Escherichia coli O9 HS (commensal)
KEGG pathway ecx02010
Class: Environmental Information Processing > Membrane transport

The ATP-binding cassette (ABC) transporters form one of the largest known protein families, and are widespread in bacteria, archaea, and eukaryotes. They couple ATP hydrolysis to active transport of a wide variety of substrates such as ions, sugars, lipids, sterols, peptides, proteins, and drugs. The structure of a prokaryotic ABC transporter usually consists of three components; typically two integral membrane proteins each having six transmembrane segments, two peripheral proteins that bind and hydrolyze ATP, and a periplasmic (or lipoprotein) substrate-binding protein. Many of the genes for the three components form operons as in fact observed in many bacterial and archaeal genomes. On the other hand, in a typical eukaryotic ABC transporter, the membrane spanning protein and the ATP-binding protein are fused, forming a multi-domain protein with the membrane-spanning domain (MSD) and the nucleotide-binding domain (NBD).
